Microbial metabolism in diverse environments - Sinorhizobium meliloti AK83 (part 1 of 2)
KEGG pathway smk01120
Organism: Sinorhizobium meliloti AK83 (Prokaryotes > Bacteria > Alphaproteobacteria > Sinorhizobium)
Projected from a reference pathway through KEGG orthologs, so not all of it need apply to this organism.
Class: Pathway map

Reductive pentose phosphate cycle (Calvin cycle) (module M00165, complete in this genome):
(1) CO2 + D-Ribulose 1,5-bisphosphate <=> 3-Phospho-D-glycerate. D-Ribulose 1,5-bisphosphate + CO2 + H2O <=> 2 3-Phospho-D-glycerate (R00024, EC 4.1.1.39). Catalysed by ribulose-bisphosphate carboxylase large chain: Sinme_3974; ribulose-bisphosphate carboxylase small chain: Sinme_3975.
(2) 3-Phospho-D-glycerate <=> 3-Phospho-D-glyceroyl phosphate. ATP + 3-Phospho-D-glycerate <=> ADP + 3-Phospho-D-glyceroyl phosphate (R01512, EC 2.7.2.3). Catalysed by phosphoglycerate kinase: Sinme_2821.
(3) 3-Phospho-D-glyceroyl phosphate <=> D-Glyceraldehyde 3-phosphate. D-Glyceraldehyde 3-phosphate + Orthophosphate + NAD+ <=> 3-Phospho-D-glyceroyl phosphate + NADH + H+ (R01061, EC 1.2.1.12). Catalysed by glyceraldehyde 3-phosphate dehydrogenase (phosphorylating): Sinme_2819.
(4) D-Glyceraldehyde 3-phosphate <=> Glycerone phosphate (R01015, EC 5.3.1.1). Catalysed by triosephosphate isomerase (TIM): Sinme_1238.
(5) D-Glyceraldehyde 3-phosphate + Glycerone phosphate <=> D-Fructose 1,6-bisphosphate. D-Fructose 1,6-bisphosphate <=> Glycerone phosphate + D-Glyceraldehyde 3-phosphate (R01068, EC 4.1.2.13). Catalysed by fructose-bisphosphate aldolase, class I: Sinme_2822; fructose-bisphosphate aldolase, class II: Sinme_3973, Sinme_4846.
(6) D-Fructose 1,6-bisphosphate <=> D-Fructose 6-phosphate. D-Fructose 1,6-bisphosphate + H2O <=> D-Fructose 6-phosphate + Orthophosphate (R00762, EC 3.1.3.11). Catalysed by fructose-1,6-bisphosphatase I: Sinme_3970.
(7) D-Fructose 6-phosphate + D-Glyceraldehyde 3-phosphate <=> D-Erythrose 4-phosphate + D-Xylulose 5-phosphate (R01067, EC 2.2.1.1). Catalysed by transketolase: Sinme_1603, Sinme_1604, Sinme_2621, Sinme_2818, Sinme_3972.
(8) D-Erythrose 4-phosphate + Glycerone phosphate <=> Sedoheptulose 1,7-bisphosphate. Sedoheptulose 1,7-bisphosphate <=> Glycerone phosphate + D-Erythrose 4-phosphate (R01829, EC 4.1.2.13). Catalysed by fructose-bisphosphate aldolase, class I: Sinme_2822; fructose-bisphosphate aldolase, class II: Sinme_3973, Sinme_4846.
(9) From the product of step 7: D-Erythrose 4-phosphate + D-Fructose 6-phosphate <=> Sedoheptulose 7-phosphate + D-Glyceraldehyde 3-phosphate. Sedoheptulose 7-phosphate + D-Glyceraldehyde 3-phosphate <=> D-Erythrose 4-phosphate + D-Fructose 6-phosphate (R08575, EC 2.2.1.2). Catalysed by transaldolase: Sinme_3093.
(10) From the product of step 8: Sedoheptulose 1,7-bisphosphate <=> Sedoheptulose 7-phosphate. Reaction R01845. No gene is listed for this step.
(11) Sedoheptulose 7-phosphate + D-Glyceraldehyde 3-phosphate <=> D-Ribose 5-phosphate + D-Xylulose 5-phosphate (R01641, EC 2.2.1.1). Catalysed by transketolase: Sinme_1603, Sinme_1604, Sinme_2621, Sinme_2818, Sinme_3972.
(12) D-Ribose 5-phosphate <=> D-Ribulose 5-phosphate (R01056, EC 5.3.1.6). Catalysed by ribose 5-phosphate isomerase A: Sinme_1761; ribose 5-phosphate isomerase B: Sinme_3807.
(13) From the product of step 11: D-Xylulose 5-phosphate <=> D-Ribulose 5-phosphate. D-Ribulose 5-phosphate <=> D-Xylulose 5-phosphate (R01529, EC 5.1.3.1). Catalysed by ribulose-phosphate 3-epimerase: Sinme_1660, Sinme_3977.
(14) D-Ribulose 5-phosphate <=> D-Ribulose 1,5-bisphosphate. ATP + D-Ribulose 5-phosphate <=> ADP + D-Ribulose 1,5-bisphosphate (R01523, EC 2.7.1.19). Catalysed by phosphoribulokinase: Sinme_3971.

Pentose phosphate pathway (Pentose phosphate cycle) (module M00004, complete in this genome):
(1) beta-D-Glucose 6-phosphate <=> D-Glucono-1,5-lactone 6-phosphate. beta-D-Glucose 6-phosphate + NADP+ <=> D-Glucono-1,5-lactone 6-phosphate + NADPH + H+ (R02736, EC 1.1.1.363, 1.1.1.49). Catalysed by glucose-6-phosphate 1-dehydrogenase: Sinme_0397. Alternatively: beta-D-Glucose 6-phosphate + NAD+ <=> D-Glucono-1,5-lactone 6-phosphate + NADH + H+ (R10907, EC 1.1.1.363). Catalysed by glucose-6-phosphate 1-dehydrogenase: Sinme_0397.
(2) D-Glucono-1,5-lactone 6-phosphate <=> 6-Phospho-D-gluconate. D-Glucono-1,5-lactone 6-phosphate + H2O <=> 6-Phospho-D-gluconate (R02035, EC 3.1.1.31). Catalysed by 6-phosphogluconolactonase: Sinme_0396.
(3) 6-Phospho-D-gluconate <=> D-Ribulose 5-phosphate. 6-Phospho-D-gluconate + NADP+ <=> D-Ribulose 5-phosphate + CO2 + NADPH + H+ (R01528, EC 1.1.1.44). Catalysed by 6-phosphogluconate dehydrogenase: Sinme_1903. Alternatively: 6-Phospho-D-gluconate + NAD+ <=> D-Ribulose 5-phosphate + CO2 + NADH + H+ (R10221, EC 1.1.1.343). Catalysed by 6-phosphogluconate dehydrogenase: Sinme_1903.
(4) D-Ribulose 5-phosphate <=> D-Xylulose 5-phosphate. Reaction R01529 (Sinme_1660, Sinme_3977), as in step 13 of module M00165.
(5) From the product of step 3: D-Ribulose 5-phosphate <=> D-Ribose 5-phosphate. Reaction R01056 (Sinme_1761, Sinme_3807), as in step 12 of module M00165.
(6) D-Ribose 5-phosphate + D-Xylulose 5-phosphate <=> Sedoheptulose 7-phosphate + D-Glyceraldehyde 3-phosphate. Reaction R01641 (Sinme_1603, Sinme_1604, Sinme_2621, Sinme_2818, Sinme_3972), as in step 11 of module M00165.
(7) Sedoheptulose 7-phosphate + D-Glyceraldehyde 3-phosphate <=> D-Erythrose 4-phosphate + D-Fructose 6-phosphate. Reaction R08575 (Sinme_3093), as in step 9 of module M00165.
(8) D-Erythrose 4-phosphate + D-Xylulose 5-phosphate <=> D-Fructose 6-phosphate + D-Glyceraldehyde 3-phosphate. Reaction R01067 (Sinme_1603, Sinme_1604, Sinme_2621, Sinme_2818, Sinme_3972), as in step 7 of module M00165.
(9) D-Fructose 6-phosphate <=> alpha-D-Glucose 6-phosphate. alpha-D-Glucose 6-phosphate <=> D-Fructose 6-phosphate (R13199, EC 5.3.1.9). Catalysed by glucose-6-phosphate isomerase: Sinme_0121; glucose-6-phosphate isomerase, archaeal: Sinme_2605, Sinme_4567.
(10) alpha-D-Glucose 6-phosphate <=> beta-D-Glucose 6-phosphate (R02739, EC 5.3.1.9). Catalysed by glucose-6-phosphate isomerase: Sinme_0121; glucose-6-phosphate isomerase, archaeal: Sinme_2605, Sinme_4567.

Entner-Doudoroff pathway, glucose-6P => glyceraldehyde-3P + pyruvate (module M00008, complete in this genome):
(1) beta-D-Glucose 6-phosphate <=> D-Glucono-1,5-lactone 6-phosphate. Reaction R02736 (Sinme_0397), as in step 1 of module M00004.
(2) D-Glucono-1,5-lactone 6-phosphate <=> 6-Phospho-D-gluconate. Reaction R02035 (Sinme_0396), as in step 2 of module M00004.
(3) 6-Phospho-D-gluconate <=> 2-Dehydro-3-deoxy-6-phospho-D-gluconate. 6-Phospho-D-gluconate <=> 2-Dehydro-3-deoxy-6-phospho-D-gluconate + H2O (R02036, EC 4.2.1.12). Catalysed by phosphogluconate dehydratase: Sinme_0395.
(4) 2-Dehydro-3-deoxy-6-phospho-D-gluconate <=> D-Glyceraldehyde 3-phosphate + Pyruvate (R05605, EC 4.1.2.14). Catalysed by 2-dehydro-3-deoxyphosphogluconate aldolase / (4S)-4-hydroxy-2-oxoglutarate aldolase: Sinme_2606, Sinme_2938.

Ectoine degradation, ectoine => aspartate (module M00919, complete in this genome):
(1) Ectoine <=> N(alpha)-Acetyl-L-2,4-diaminobutyrate. Ectoine + H2O <=> N(alpha)-Acetyl-L-2,4-diaminobutyrate (R09800, EC 3.5.4.44). Catalysed by ectoine hydrolase: Sinme_3746.
(2) N(alpha)-Acetyl-L-2,4-diaminobutyrate <=> L-2,4-Diaminobutanoate. N(alpha)-Acetyl-L-2,4-diaminobutyrate + H2O <=> L-2,4-Diaminobutanoate + Acetate (R09801, EC 3.5.1.125). Catalysed by N2-acetyl-L-2,4-diaminobutanoate deacetylase: Sinme_3745.
(3) L-2,4-Diaminobutanoate <=> L-Aspartate 4-semialdehyde. L-Glutamate + L-Aspartate 4-semialdehyde <=> 2-Oxoglutarate + L-2,4-Diaminobutanoate (R06977, EC 2.6.1.76). Catalysed by L-2,4-diaminobutyrate transaminase: Sinme_3757.
(4) L-Aspartate 4-semialdehyde <=> L-Aspartate. L-Aspartate 4-semialdehyde + NAD+ + H2O <=> L-Aspartate + NADH + H+ (R09805, EC 1.2.1.-). Catalysed by aspartate-semialdehyde dehydrogenase: Sinme_3756.

Assimilatory nitrate reduction, nitrate => ammonia (module M00531, complete in this genome):
(1) Nitrate <=> Nitrite. Nitrite + Acceptor + H2O <=> Nitrate + Reduced acceptor (R00798, EC 1.7.99.-). Catalysed by assimilatory nitrate reductase catalytic subunit: Sinme_4606; nitrate reductase (cytochrome): Sinme_5891; nitrate reductase (cytochrome), electron transfer subunit: Sinme_5890.
(2) Nitrite <=> Ammonia. Ammonia + 3 NAD+ + 2 H2O <=> Nitrite + 3 NADH + 3 H+ (R00787, EC 1.7.1.4). Catalysed by nitrite reductase [NAD(P)H] small subunit: Sinme_4607; nitrite reductase [NAD(P)H] large subunit: Sinme_4608. Alternatively: Ammonia + 3 NADP+ + 2 H2O <=> Nitrite + 3 NADPH + 3 H+ (R00789, EC 1.7.1.4). Catalysed by nitrite reductase [NAD(P)H] small subunit: Sinme_4607; nitrite reductase [NAD(P)H] large subunit: Sinme_4608.

Phosphate acetyltransferase-acetate kinase pathway, acetyl-CoA => acetate (module M00579, complete in this genome):
(1) Acetyl-CoA <=> Acetyl phosphate. Acetyl-CoA + Orthophosphate <=> CoA + Acetyl phosphate (R00230, EC 2.3.1.8). Catalysed by phosphate acetyltransferase: Sinme_4739.
(2) Acetyl phosphate <=> Acetate. ATP + Acetate <=> ADP + Acetyl phosphate (R00315, EC 2.7.2.1). Catalysed by acetate kinase: Sinme_4854.

CAM (Crassulacean acid metabolism), light (module M00169, complete in this genome):
(1) (S)-Malate <=> Pyruvate + CO2. (S)-Malate + NADP+ <=> Pyruvate + CO2 + NADPH + H+ (R00216, EC 1.1.1.40). Catalysed by malate dehydrogenase (oxaloacetate-decarboxylating)(NADP+): Sinme_0027, Sinme_1743.
(2) Pyruvate <=> Phosphoenolpyruvate. ATP + Pyruvate + Orthophosphate <=> AMP + Phosphoenolpyruvate + Diphosphate (R00206, EC 2.7.9.1). Catalysed by pyruvate, orthophosphate dikinase: Sinme_0641, Sinme_5739.

Reductive citrate cycle (Arnon-Buchanan cycle) (module M00173, partly present):
(1) Acetyl-CoA <=> Pyruvate. Reaction R01196 or R10866. No gene is listed for this step.
(2) Pyruvate <=> Phosphoenolpyruvate. Reaction R00206 (Sinme_0641, Sinme_5739), as in step 2 of module M00169.
(3) Phosphoenolpyruvate <=> Oxaloacetate. Reaction R00345. No gene is listed for this step.
- Alternative to steps 2-3: Pyruvate <=> Oxaloacetate. ATP + Pyruvate + HCO3- <=> ADP + Orthophosphate + Oxaloacetate (R00344, EC 6.4.1.1). Catalysed by pyruvate carboxylase: Sinme_3273.
(4) Oxaloacetate <=> (S)-Malate. (S)-Malate + NAD+ <=> Oxaloacetate + NADH + H+ (R00342, EC 1.1.1.37). Catalysed by malate dehydrogenase: Sinme_3109.
(5) (S)-Malate <=> Fumarate. (S)-Malate <=> Fumarate + H2O (R01082, EC 4.2.1.2). Catalysed by fumarate hydratase, class II: Sinme_1764.
(6) Fumarate <=> Succinate. Quinone + Succinate <=> Hydroquinone + Fumarate (R02164, EC 1.3.5.1). Catalysed by succinate dehydrogenase flavoprotein subunit: Sinme_3123; succinate dehydrogenase iron-sulfur subunit: Sinme_3122; succinate dehydrogenase cytochrome b subunit: Sinme_3125; succinate dehydrogenase membrane anchor subunit: Sinme_3124.
(7) Succinate <=> Succinyl-CoA. ATP + Succinate + CoA <=> ADP + Orthophosphate + Succinyl-CoA (R00405, EC 6.2.1.5). Catalysed by succinyl-CoA synthetase alpha subunit: Sinme_3107; succinyl-CoA synthetase beta subunit: Sinme_3108.
(8) Succinyl-CoA <=> 2-Oxoglutarate. Reaction R01197. No gene is listed for this step.
(9) 2-Oxoglutarate <=> Isocitrate. Isocitrate + NADP+ <=> 2-Oxoglutarate + CO2 + NADPH + H+ (R00267, EC 1.1.1.42). Catalysed by isocitrate dehydrogenase: Sinme_1697.
(10) Isocitrate <=> cis-Aconitate. Isocitrate <=> cis-Aconitate + H2O (R01900, EC 4.2.1.3). Catalysed by aconitate hydratase A / 2-methylisocitrate dehydratase: Sinme_3226.
(11) cis-Aconitate <=> Citrate. Citrate <=> cis-Aconitate + H2O (R01325, EC 4.2.1.3). Catalysed by aconitate hydratase A / 2-methylisocitrate dehydratase: Sinme_3226.
(12) Citrate <=> (3S)-Citryl-CoA. Reaction R01322. No gene is listed for this step.
(13) (3S)-Citryl-CoA <=> Oxaloacetate + Acetyl-CoA. Reaction R00354. No gene is listed for this step.

Phenylacetate degradation, phenylaxetate => acetyl-CoA/succinyl-CoA (module M00878, partly present):
(1) Phenylacetic acid <=> Phenylacetyl-CoA. Reaction R02539. No gene is listed for this step.
(2) Phenylacetyl-CoA <=> 2-(1,2-Epoxy-1,2-dihydrophenyl)acetyl-CoA. Phenylacetyl-CoA + Oxygen + NADPH + H+ <=> 2-(1,2-Epoxy-1,2-dihydrophenyl)acetyl-CoA + H2O + NADP+ (R09838, EC 1.14.13.149). Catalysed by ring-1,2-phenylacetyl-CoA epoxidase subunit PaaA: Sinme_4185; ring-1,2-phenylacetyl-CoA epoxidase subunit PaaB: Sinme_4186; ring-1,2-phenylacetyl-CoA epoxidase subunit PaaC: Sinme_4187; ring-1,2-phenylacetyl-CoA epoxidase subunit PaaD: Sinme_4188; ring-1,2-phenylacetyl-CoA epoxidase subunit PaaE: Sinme_4189.
(3) 2-(1,2-Epoxy-1,2-dihydrophenyl)acetyl-CoA <=> 2-Oxepin-2(3H)-ylideneacetyl-CoA (R09837, EC 5.3.3.18). Catalysed by 2-(1,2-epoxy-1,2-dihydrophenyl)acetyl-CoA isomerase: Sinme_4192.
(4) 2-Oxepin-2(3H)-ylideneacetyl-CoA <=> 3-Oxo-5,6-dehydrosuberyl-CoA semialdehyde. 2-Oxepin-2(3H)-ylideneacetyl-CoA + H2O <=> 3-Oxo-5,6-dehydrosuberyl-CoA semialdehyde (R09836, EC 3.3.2.12). Catalysed by oxepin-CoA hydrolase / 3-oxo-5,6-dehydrosuberyl-CoA semialdehyde dehydrogenase: Sinme_4190.
(5) 3-Oxo-5,6-dehydrosuberyl-CoA semialdehyde <=> 3-Oxo-5,6-dehydrosuberyl-CoA. 3-Oxo-5,6-dehydrosuberyl-CoA semialdehyde + NADP+ + H2O <=> 3-Oxo-5,6-dehydrosuberyl-CoA + NADPH + H+ (R09820, EC 1.2.1.91). Catalysed by oxepin-CoA hydrolase / 3-oxo-5,6-dehydrosuberyl-CoA semialdehyde dehydrogenase: Sinme_4190.
(6) 3-Oxo-5,6-dehydrosuberyl-CoA <=> 5-Carboxy-2-pentenoyl-CoA. 3-Oxo-5,6-dehydrosuberyl-CoA + CoA <=> 5-Carboxy-2-pentenoyl-CoA + Acetyl-CoA (R09839, EC 2.3.1.223). Catalysed by 2-(1,2-epoxy-1,2-dihydrophenyl)acetyl-CoA isomerase: Sinme_4192.
(7) 5-Carboxy-2-pentenoyl-CoA <=> (3S)-3-Hydroxyadipyl-CoA. 5-Carboxy-2-pentenoyl-CoA + H2O <=> (3S)-3-Hydroxyadipyl-CoA (R06942, EC 4.2.1.17). Catalysed by enoyl-CoA hydratase: Sinme_3697; 3-hydroxyacyl-CoA dehydrogenase / enoyl-CoA hydratase / 3-hydroxybutyryl-CoA epimerase: Sinme_0176.
(8) (3S)-3-Hydroxyadipyl-CoA <=> 3-Oxoadipyl-CoA. (3S)-3-Hydroxyadipyl-CoA + NAD+ <=> 3-Oxoadipyl-CoA + NADH + H+ (R06941, EC 1.1.1.157, 1.1.1.35). Catalysed by 3-hydroxybutyryl-CoA dehydrogenase: Sinme_2700; 3-hydroxyacyl-CoA dehydrogenase / enoyl-CoA hydratase / 3-hydroxybutyryl-CoA epimerase: Sinme_0176.
(9) 3-Oxoadipyl-CoA <=> Succinyl-CoA. Succinyl-CoA + Acetyl-CoA <=> CoA + 3-Oxoadipyl-CoA (R00829, EC 2.3.1.174). Catalysed by 3-oxoadipyl-CoA thiolase: Sinme_4240.

Formaldehyde assimilation, serine pathway (module M00346, partly present):
(1) Glycine <=> L-Serine. 5,10-Methylenetetrahydrofolate + Glycine + H2O <=> Tetrahydrofolate + L-Serine (R00945, EC 2.1.2.1). Catalysed by glycine hydroxymethyltransferase: Sinme_1005, Sinme_6631, Sinme_6660.
(2) L-Serine <=> Hydroxypyruvate. L-Serine + Glyoxylate <=> Hydroxypyruvate + Glycine (R00588, EC 2.6.1.45). Catalysed by alanine-glyoxylate transaminase / serine-glyoxylate transaminase / serine-pyruvate transaminase: Sinme_6009.
(3) Hydroxypyruvate <=> D-Glycerate. D-Glycerate + NAD+ <=> Hydroxypyruvate + NADH + H+ (R01388, EC 1.1.1.26, 1.1.1.81). Catalysed by glyoxylate reductase: Sinme_3501; glyoxylate/hydroxypyruvate reductase: Sinme_3482, Sinme_6220.
(4) D-Glycerate <=> 2-Phospho-D-glycerate. D-Glycerate + ATP <=> 2-Phospho-D-glycerate + ADP (R08572, EC 2.7.1.165). Catalysed by glycerate 2-kinase: Sinme_3286, Sinme_4350, Sinme_5960.
(5) 2-Phospho-D-glycerate <=> Phosphoenolpyruvate. 2-Phospho-D-glycerate <=> Phosphoenolpyruvate + H2O (R00658, EC 4.2.1.11). Catalysed by enolase 1/2/3: Sinme_1243.
(6) Phosphoenolpyruvate <=> Oxaloacetate. Reaction R00345. No gene is listed for this step.
(7) Oxaloacetate <=> (S)-Malate. Reaction R00342 (Sinme_3109), as in step 4 of module M00173.
(8) (S)-Malate <=> L-Malyl-CoA. Reaction R01256. No gene is listed for this step.
(9) L-Malyl-CoA <=> Glyoxylate. Reaction R00473. No gene is listed for this step.
(10) Glyoxylate <=> Glycine. Reaction R00588 (Sinme_6009), as in step 2 of module M00346.

Ectoine biosynthesis, aspartate => ectoine (module M00033, partly present):
(1) L-Aspartate <=> 4-Phospho-L-aspartate. ATP + L-Aspartate <=> ADP + 4-Phospho-L-aspartate (R00480, EC 2.7.2.4). Catalysed by aspartate kinase: Sinme_2668, Sinme_6488, Sinme_6730.
(2) 4-Phospho-L-aspartate <=> L-Aspartate 4-semialdehyde. L-Aspartate 4-semialdehyde + Orthophosphate + NADP+ <=> 4-Phospho-L-aspartate + NADPH + H+ (R02291, EC 1.2.1.11). Catalysed by aspartate-semialdehyde dehydrogenase: Sinme_3307, Sinme_6420, Sinme_6489, Sinme_6729.
(3) L-Aspartate 4-semialdehyde <=> L-2,4-Diaminobutanoate. Reaction R06977 (Sinme_3757), as in step 3 of module M00919.
(4) L-2,4-Diaminobutanoate <=> N(gamma)-Acetyldiaminobutyrate. Reaction R06978. No gene is listed for this step.
(5) N(gamma)-Acetyldiaminobutyrate <=> Ectoine. N(gamma)-Acetyldiaminobutyrate <=> H2O + Ectoine (R06979, EC 4.2.1.108). Catalysed by L-ectoine synthase: Sinme_6717, Sinme_6723.

Assimilatory sulfate reduction, sulfate => H2S (module M00176, partly present):
(1) Sulfate <=> Adenylyl sulfate. ATP + Sulfate <=> Diphosphate + Adenylyl sulfate (R00529, EC 2.7.7.4). Catalysed by bifunctional enzyme CysN/CysC: Sinme_4972, Sinme_6330; sulfate adenylyltransferase subunit 1: Sinme_0652; sulfate adenylyltransferase subunit 2: Sinme_0653, Sinme_4973, Sinme_6331.
(2) Adenylyl sulfate <=> 3'-Phosphoadenylyl sulfate. ATP + Adenylyl sulfate <=> ADP + 3'-Phosphoadenylyl sulfate (R00509, EC 2.7.1.25). Catalysed by bifunctional enzyme CysN/CysC: Sinme_4972, Sinme_6330.
(3) 3'-Phosphoadenylyl sulfate <=> Sulfite. Thioredoxin + 3'-Phosphoadenylyl sulfate <=> Thioredoxin disulfide + Sulfite + Adenosine 3',5'-bisphosphate (R02021, EC 1.8.4.8). Catalysed by phosphoadenosine phosphosulfate reductase: Sinme_0654.
(4) Sulfite <=> Hydrogen sulfide. Hydrogen sulfide + 3 NADP+ + 3 H2O <=> Sulfite + 3 NADPH + 3 H+ (R00858, EC 1.8.1.2). Catalysed by sulfite reductase (NADPH) hemoprotein beta-component: Sinme_1272.

Galacturonate degradation, bacteria, galacturonate => pyruvate + glyceraldehyde-3P (module M00631, partly present):
(1) D-Galacturonate <=> D-Tagaturonate (R01983, EC 5.3.1.12). Catalysed by glucuronate isomerase: Sinme_4778.
(2) D-Tagaturonate <=> D-Altronate. Reaction R02555. No gene is listed for this step.
(3) D-Altronate <=> 2-Dehydro-3-deoxy-D-gluconate. Reaction R01540. No gene is listed for this step.
(4) 2-Dehydro-3-deoxy-D-gluconate <=> 2-Dehydro-3-deoxy-6-phospho-D-gluconate. ATP + 2-Dehydro-3-deoxy-D-gluconate <=> ADP + 2-Dehydro-3-deoxy-6-phospho-D-gluconate (R01541, EC 2.7.1.45). Catalysed by 2-dehydro-3-deoxygluconokinase: Sinme_2455.
(5) 2-Dehydro-3-deoxy-6-phospho-D-gluconate <=> Pyruvate + D-Glyceraldehyde 3-phosphate. Reaction R05605 (Sinme_2606, Sinme_2938), as in step 4 of module M00008.

Further reactions:
- Acetyl-CoA <=> Malonyl-CoA. ATP + Acetyl-CoA + HCO3- <=> ADP + Orthophosphate + Malonyl-CoA (R00742, EC 6.4.1.2). Catalysed by acetyl-CoA carboxylase, biotin carboxylase subunit: Sinme_1114; acetyl-CoA carboxylase carboxyl transferase subunit alpha: Sinme_2738; acetyl-CoA carboxylase carboxyl transferase subunit beta: Sinme_3361; acetyl-CoA carboxylase biotin carboxyl carrier protein: Sinme_1115; acetyl-CoA/propionyl-CoA/long-chain acyl-CoA carboxylase, biotin carboxylase, biotin carboxyl carrier protein: Sinme_6686.
- 3-Hydroxypropionyl-CoA <=> Propenoyl-CoA. 3-Hydroxypropionyl-CoA <=> Propenoyl-CoA + H2O (R03045, EC 4.2.1.17). Catalysed by enoyl-CoA hydratase: Sinme_3697; 3-hydroxyacyl-CoA dehydrogenase / enoyl-CoA hydratase / 3-hydroxybutyryl-CoA epimerase: Sinme_0176.
- Propanoyl-CoA <=> (S)-Methylmalonyl-CoA. ATP + Propanoyl-CoA + HCO3- <=> ADP + Orthophosphate + (S)-Methylmalonyl-CoA (R01859, EC 6.4.1.3). Catalysed by propionyl-CoA carboxylase alpha subunit: Sinme_4286; propionyl-CoA carboxylase beta subunit: Sinme_4287; acetyl-CoA/propionyl-CoA/long-chain acyl-CoA carboxylase, biotin carboxylase, biotin carboxyl carrier protein: Sinme_6686.
- (S)-Methylmalonyl-CoA <=> (R)-Methylmalonyl-CoA. (R)-Methylmalonyl-CoA <=> (S)-Methylmalonyl-CoA (R02765, EC 5.1.99.1). Catalysed by methylmalonyl-CoA/ethylmalonyl-CoA epimerase: Sinme_1079.
- (R)-Methylmalonyl-CoA <=> Succinyl-CoA (R00833, EC 5.4.99.2). Catalysed by methylmalonyl-CoA mutase: Sinme_4285.
- Crotonoyl-CoA <=> (S)-3-Hydroxybutanoyl-CoA. (S)-3-Hydroxybutanoyl-CoA <=> Crotonoyl-CoA + H2O (R03026, EC 4.2.1.17). Catalysed by enoyl-CoA hydratase: Sinme_3697; 3-hydroxyacyl-CoA dehydrogenase / enoyl-CoA hydratase / 3-hydroxybutyryl-CoA epimerase: Sinme_0176.
- (S)-3-Hydroxybutanoyl-CoA <=> Acetoacetyl-CoA. (S)-3-Hydroxybutanoyl-CoA + NAD+ <=> Acetoacetyl-CoA + NADH + H+ (R01975, EC 1.1.1.35). Catalysed by 3-hydroxyacyl-CoA dehydrogenase / enoyl-CoA hydratase / 3-hydroxybutyryl-CoA epimerase: Sinme_0176; 3-hydroxyacyl-CoA dehydrogenase: Sinme_4193.
- Acetoacetyl-CoA <=> Acetyl-CoA. 2 Acetyl-CoA <=> CoA + Acetoacetyl-CoA (R00238, EC 2.3.1.9). Catalysed by acetyl-CoA C-acetyltransferase: Sinme_0177, Sinme_0593, Sinme_1596, Sinme_3259, Sinme_5985.
- Catechol <=> 2-Hydroxymuconate semialdehyde. Catechol + Oxygen <=> 2-Hydroxymuconate semialdehyde (R00816, EC 1.13.11.2). Catalysed by catechol 2,3-dioxygenase: Sinme_0695.
- 2-Hydroxymuconate <=> gamma-Oxalocrotonate (R03966, EC 5.3.2.6). Catalysed by 4-oxalocrotonate tautomerase: Sinme_1940, Sinme_3963, Sinme_5858.
- 4-Methylcatechol <=> 2-Hydroxy-5-methyl-cis,cis-muconic semialdehyde. 4-Methylcatechol + Oxygen <=> 2-Hydroxy-5-methyl-cis,cis-muconic semialdehyde (R05295, EC 1.13.11.2). Catalysed by catechol 2,3-dioxygenase: Sinme_0695.
- 2-Hydroxy-5-methyl-cis,cis-muconate <=> 2-Oxo-5-methyl-cis-muconate (R05389, EC 5.3.2.6). Catalysed by 4-oxalocrotonate tautomerase: Sinme_1940, Sinme_3963, Sinme_5858.
- Acetoacetyl-CoA <=> (R)-3-Hydroxybutanoyl-CoA. (R)-3-Hydroxybutanoyl-CoA + NADP+ <=> Acetoacetyl-CoA + NADPH + H+ (R01977, EC 1.1.1.36). Catalysed by acetoacetyl-CoA reductase: Sinme_3258.
- (2S)-Ethylmalonyl-CoA <=> (2R)-Ethylmalonyl-CoA (R09979, EC 5.1.99.1). Catalysed by methylmalonyl-CoA/ethylmalonyl-CoA epimerase: Sinme_1079.
- Oxaloacetate + Acetyl-CoA <=> Citrate. Citrate + CoA <=> Acetyl-CoA + H2O + Oxaloacetate (R00351, EC 2.3.3.1). Catalysed by citrate synthase: Sinme_1311.
- Isocitrate <=> Oxalosuccinate. Isocitrate + NADP+ <=> Oxalosuccinate + NADPH + H+ (R01899, EC 1.1.1.42). Catalysed by isocitrate dehydrogenase: Sinme_1697.
- Oxalosuccinate <=> 2-Oxoglutarate. Oxalosuccinate <=> 2-Oxoglutarate + CO2 (R00268, EC 1.1.1.42). Catalysed by isocitrate dehydrogenase: Sinme_1697.
- 2-Oxoglutarate <=> L-Glutamate. L-Glutamate + NADP+ + H2O <=> 2-Oxoglutarate + Ammonia + NADPH + H+ (R00248, EC 1.4.1.13, 1.4.1.4). Catalysed by glutamate dehydrogenase (NADP+): Sinme_5372, Sinme_6418, Sinme_6487; glutamate synthase (NADPH) large chain: Sinme_2866, Sinme_6733; glutamate synthase (NADPH) small chain: Sinme_2865.
- 5-Oxopentanoate <=> Glutarate. 5-Oxopentanoate + NAD+ + H2O <=> Glutarate + NADH + H+ (R02401, EC 1.2.1.20). Catalysed by succinate-semialdehyde dehydrogenase / glutarate-semialdehyde dehydrogenase: Sinme_3346, Sinme_3800, Sinme_4853, Sinme_5355, Sinme_6365.
- (S)-2-Hydroxyglutarate <=> 2-Oxoglutarate. (S)-2-Hydroxyglutarate + Quinone <=> 2-Oxoglutarate + Hydroquinone (R12217, EC 1.1.5.13). Catalysed by (S)-2-hydroxyglutarate dehydrogenase: Sinme_4066.
- Glutarate <=> Glutaryl-CoA. Glutarate + Succinyl-CoA <=> Glutaryl-CoA + Succinate (R13035, EC 2.8.3.-). Catalysed by glutaryl-CoA transferase: Sinme_4856.
- Glutaryl-CoA <=> Crotonoyl-CoA. Glutaryl-CoA + Electron-transferring flavoprotein <=> Crotonoyl-CoA + Reduced electron-transferring flavoprotein + CO2 (R02488, EC 1.3.8.6). Catalysed by glutaryl-CoA dehydrogenase: Sinme_4857.
- D-Lysine <=> 6-Amino-2-oxohexanoate (R13034). Catalysed by D-lysine oxidase: Sinme_0447.
- Delta1-Piperideine-2-carboxylate <=> L-Pipecolate. L-Pipecolate + NADP+ <=> Delta1-Piperideine-2-carboxylate + NADPH + H+ (R02203, EC 1.5.1.21). Catalysed by delta1-piperideine-2-carboxylate reductase: Sinme_3912.
- L-Pipecolate <=> (S)-2,3,4,5-Tetrahydropyridine-2-carboxylate. (S)-2,3,4,5-Tetrahydropyridine-2-carboxylate <=> L-Pipecolate (R08414). Catalysed by L-pipecolate oxidase: Sinme_2189.
- L-2-Aminoadipate 6-semialdehyde <=> L-2-Aminoadipate (R13037). Catalysed by L-aminoadipate-semialdehyde dehydrogenase: Sinme_3282.
- 2-Oxoadipate <=> (R)-2-Hydroxyglutarate. 2-Oxoadipate + Oxygen <=> (R)-2-Hydroxyglutarate + CO2 (R13011, EC 1.13.11.93). Catalysed by 2-oxoadipate dioxygenase/decarboxylase: Sinme_3280.
- trans-Cinnamate <=> cis-3-(3-Carboxyethenyl)-3,5-cyclohexadiene-1,2-diol. trans-Cinnamate + Oxygen + NADH + H+ <=> cis-3-(3-Carboxyethenyl)-3,5-cyclohexadiene-1,2-diol + NAD+ (R06783, EC 1.14.12.19). Catalysed by 3-phenylpropionate/trans-cinnamate dioxygenase ferredoxin reductase component: Sinme_0500, Sinme_2573, Sinme_2577, Sinme_5131; 3-phenylpropionate/trans-cinnamate dioxygenase ferredoxin component: Sinme_2576, Sinme_5132.
- Acetate <=> Acetyl-CoA. ATP + Acetate + CoA <=> AMP + Diphosphate + Acetyl-CoA (R00235, EC 6.2.1.1). Catalysed by acetyl-CoA synthetase: Sinme_2686, Sinme_3318.
- Formate + Tetrahydrofolate <=> 10-Formyltetrahydrofolate. Tetrahydrofolate + Formate + ATP <=> ADP + Orthophosphate + 10-Formyltetrahydrofolate (R00943, EC 6.3.4.3). Catalysed by formate--tetrahydrofolate ligase: Sinme_2437.
- 10-Formyltetrahydrofolate <=> 5,10-Methenyltetrahydrofolate. 5,10-Methenyltetrahydrofolate + H2O <=> 10-Formyltetrahydrofolate + H+ (R01655, EC 3.5.4.9). Catalysed by methylenetetrahydrofolate dehydrogenase (NADP+) / methenyltetrahydrofolate cyclohydrolase: Sinme_0387, Sinme_3412.
- 5,10-Methenyltetrahydrofolate <=> 5,10-Methylenetetrahydrofolate. 5,10-Methylenetetrahydrofolate + NADP+ <=> 5,10-Methenyltetrahydrofolate + NADPH (R01220, EC 1.5.1.5). Catalysed by methylenetetrahydrofolate dehydrogenase (NADP+) / methenyltetrahydrofolate cyclohydrolase: Sinme_0387, Sinme_3412.
- 5,10-Methylenetetrahydrofolate <=> 5-Methyltetrahydrofolate. 5-Methyltetrahydrofolate + NAD+ <=> 5,10-Methylenetetrahydrofolate + NADH + H+ (R07168, EC 1.5.1.54). Catalysed by methylenetetrahydrofolate reductase (NADH): Sinme_1958, Sinme_2179.
- 5-Aminopentanal <=> 5-Aminopentanoate. 5-Aminopentanal + NAD+ + H2O <=> 5-Aminopentanoate + NADH + H+ (R12215, EC 1.2.1.19). Catalysed by aminobutyraldehyde dehydrogenase: Sinme_2248.
- Nicotinate <=> 6-Hydroxynicotinate. Nicotinate + H2O + 2 Ferricytochrome <=> 6-Hydroxynicotinate + 2 Ferrocytochrome + 2 H+ (R09473, EC 1.17.2.1). Catalysed by nicotinate dehydrogenase subunit A: Sinme_3775; nicotinate dehydrogenase subunit B: Sinme_3774.
- Maleic acid <=> Fumarate (R01087, EC 5.2.1.1). Catalysed by maleate isomerase: Sinme_3749, Sinme_6483, Sinme_6720.
- (2R)-3-Sulfolactate <=> 3-Sulfopyruvate. (2R)-3-Sulfolactate + NAD+ <=> 3-Sulfopyruvate + NADH + H+ (R07136, EC 1.1.1.337, 1.1.1.37). Catalysed by malate dehydrogenase: Sinme_3109; L-2-hydroxycarboxylate dehydrogenase (NAD+): Sinme_5353.
- D-Galactonate <=> 2-Dehydro-3-deoxy-D-galactonate. D-Galactonate <=> 2-Dehydro-3-deoxy-D-galactonate + H2O (R03033, EC 4.2.1.6). Catalysed by galactonate dehydratase: Sinme_5257.
- Trimethylamine <=> 2-(Methylthio)ethanesulfonate. Trimethylamine + Coenzyme M <=> 2-(Methylthio)ethanesulfonate + Dimethylamine (R09124, EC 2.1.1.250). Catalysed by trimethylamine---corrinoid protein Co-methyltransferase: Sinme_0527, Sinme_1948, Sinme_2253, Sinme_4860, Sinme_5999.
- 3-Oxopropanoate <=> Acetyl-CoA. 3-Oxopropanoate + CoA + NAD+ <=> Acetyl-CoA + CO2 + NADH + H+ (R00705, EC 1.2.1.18, 1.2.1.27). Catalysed by malonate-semialdehyde dehydrogenase (acetylating) / methylmalonate-semialdehyde dehydrogenase: Sinme_0429.
- 3-Oxopropanoate <=> Acetyl-CoA. 3-Oxopropanoate + CoA + NADP+ <=> Acetyl-CoA + CO2 + NADPH + H+ (R00706, EC 1.2.1.18). Catalysed by malonate-semialdehyde dehydrogenase (acetylating) / methylmalonate-semialdehyde dehydrogenase: Sinme_0429.
- Oxaloacetate <=> Phosphoenolpyruvate. ATP + Oxaloacetate <=> ADP + Phosphoenolpyruvate + CO2 (R00341, EC 4.1.1.49). Catalysed by phosphoenolpyruvate carboxykinase (ATP): Sinme_3376.
- 2-Oxo-2,3-dihydrofuran-5-acetate <=> 3-Oxoadipate. 2-Oxo-2,3-dihydrofuran-5-acetate + H2O <=> 3-Oxoadipate (R02991, EC 3.1.1.24). Catalysed by 3-oxoadipate enol-lactonase: Sinme_4251.
- 3-(Methylthio)propanoyl-CoA <=> 3-(Methylthio)acryloyl-CoA. 3-(Methylthio)propanoyl-CoA + Acceptor <=> 3-(Methylthio)acryloyl-CoA + Reduced acceptor (R11130, EC 1.3.99.41). Catalysed by 3-(methylsulfanyl)propanoyl-CoA dehydrogenase: Sinme_0178, Sinme_0582.
- Methanol <=> Formaldehyde. Methanol + 2 Ferricytochrome cL <=> Formaldehyde + 2 Ferrocytochrome cL + 2 H+ (R01146, EC 1.1.2.10). Catalysed by lanthanide-dependent methanol dehydrogenase: Sinme_3993.
- Thiosulfate <=> Sulfate. Thiosulfate + 5 H2O + 8 Ferricytochrome c <=> 2 Sulfate + 8 Ferrocytochrome c + 10 H+ (R10151). Catalysed by sulfur-oxidizing protein SoxY: Sinme_3999, Sinme_6257; sulfur-oxidizing protein SoxZ: Sinme_6256.
- Hydrogen sulfide <=> Sulfur. Hydrogen sulfide + 2 Ferricytochrome c <=> Sulfur + 2 Ferrocytochrome c + 2 H+ (R09499, EC 1.8.2.3). Catalysed by sulfide dehydrogenase [flavocytochrome c] flavoprotein chain: Sinme_6254.
- (Z)-But-2-ene-1,2,3-tricarboxylate <=> (2S,3R)-3-Hydroxybutane-1,2,3-tricarboxylate. (2S,3R)-3-Hydroxybutane-1,2,3-tricarboxylate <=> (Z)-But-2-ene-1,2,3-tricarboxylate + H2O (R04425, EC 4.2.1.99). Catalysed by aconitate hydratase A / 2-methylisocitrate dehydratase: Sinme_3226.
- Acetaldehyde <=> Acetate. Acetaldehyde + NAD+ + H2O <=> Acetate + NADH + H+ (R00710, EC 1.2.1.3). Catalysed by aldehyde dehydrogenase (NAD+): Sinme_2553, Sinme_4900, Sinme_5516, Sinme_6222.
- Acetaldehyde <=> Acetate. Acetaldehyde + NADP+ + H2O <=> Acetate + NADPH + H+ (R00711, EC 1.2.1.-). Catalysed by aldehyde dehydrogenase: Sinme_2396.
- Acetylene <=> Ethylene. Acetylene + Reduced ferredoxin + 2 H+ + ATP + H2O <=> Ethylene + Oxidized ferredoxin + ADP + Orthophosphate (R05496, EC 1.18.6.1). Catalysed by nitrogenase molybdenum-iron protein alpha chain: Sinme_6351; nitrogenase iron protein NifH: Sinme_6352; nitrogenase molybdenum-iron protein beta chain: Sinme_6350.
- Glycolate <=> Glyoxylate. Glycolate + NADP+ <=> Glyoxylate + NADPH + H+ (R00465, EC 1.1.1.79). Catalysed by glyoxylate/hydroxypyruvate reductase: Sinme_3482, Sinme_6220.
- Glycolate <=> Glyoxylate. Glycolate + Oxygen <=> Glyoxylate + Hydrogen peroxide (R00475, EC 1.1.3.15). Catalysed by glycolate dehydrogenase FAD-linked subunit: Sinme_0486; glycolate dehydrogenase FAD-binding subunit: Sinme_0487; glycolate dehydrogenase iron-sulfur subunit: Sinme_0488.
- Glycolate <=> Glyoxylate. Glycolate + Acceptor <=> Glyoxylate + Reduced acceptor (R00476, EC 1.1.99.14). Catalysed by glycolate dehydrogenase FAD-linked subunit: Sinme_0486; glycolate dehydrogenase FAD-binding subunit: Sinme_0487; glycolate dehydrogenase iron-sulfur subunit: Sinme_0488.
- Glycolate <=> Glyoxylate. Glycolate + NAD+ <=> Glyoxylate + NADH + H+ (R00717, EC 1.1.1.26). Catalysed by glyoxylate reductase: Sinme_3501.
- Fumarate + Acetoacetate <=> 4-Fumarylacetoacetate. Acetoacetate + Fumarate <=> 4-Fumarylacetoacetate + H2O (R01364, EC 3.7.1.2). Catalysed by fumarylacetoacetate (FAA) hydrolase: Sinme_2994.
- (S)-Malate <=> Glyoxylate. (S)-Malate + CoA <=> Acetyl-CoA + H2O + Glyoxylate (R00472, EC 2.3.3.9). Catalysed by malate synthase: Sinme_3393.
- Pyruvate <=> Phosphoenolpyruvate. ATP + Pyruvate <=> ADP + Phosphoenolpyruvate (R00200, EC 2.7.1.40). Catalysed by pyruvate kinase: Sinme_2844.
- Phosphoenolpyruvate <=> 3-Phosphonopyruvate (R00661, EC 5.4.2.9). Catalysed by phosphoenolpyruvate phosphomutase: Sinme_5760, Sinme_6918.
- Phosphonoacetaldehyde <=> Phosphonoacetate. Phosphonoacetaldehyde + NAD+ + H2O <=> Phosphonoacetate + NADH + H+ (R04251, EC 1.2.1.-). Catalysed by phosphonoacetaldehyde dehydrogenase: Sinme_4732.
- Phosphonoacetate <=> Acetate. Phosphonoacetate + H2O <=> Acetate + Orthophosphate (R00318, EC 3.11.1.2). Catalysed by phosphonoacetate hydrolase: Sinme_4733.
- Pyruvate <=> Acetyl-CoA. Pyruvate + CoA + NAD+ <=> Acetyl-CoA + CO2 + NADH + H+ (R00209, EC 1.2.1.104). Catalysed by pyruvate dehydrogenase E1 component subunit alpha: Sinme_1246; pyruvate dehydrogenase E1 component subunit beta: Sinme_1247; dihydrolipoyl dehydrogenase: Sinme_1251, Sinme_2991, Sinme_3101; pyruvate dehydrogenase E2 component (dihydrolipoyllysine-residue acetyltransferase): Sinme_1248.
- Pyruvate + Succinate semialdehyde <=> 2,4-Dihydroxyhept-2-enedioate. Succinate semialdehyde + Pyruvate <=> 2,4-Dihydroxyhept-2-enedioate (R01647, EC 4.1.2.52). Catalysed by 4-hydroxy-2-oxoheptanedioate aldolase: Sinme_3347.
- Succinate semialdehyde <=> Succinate. Succinate semialdehyde + NAD+ + H2O <=> Succinate + NADH + H+ (R00713, EC 1.2.1.16). Catalysed by succinate-semialdehyde dehydrogenase / glutarate-semialdehyde dehydrogenase: Sinme_3346, Sinme_3800, Sinme_4853, Sinme_5355, Sinme_6365.
- Succinate semialdehyde <=> Succinate. Succinate semialdehyde + NADP+ + H2O <=> Succinate + NADPH + H+ (R00714, EC 1.2.1.16, 1.2.1.79). Catalysed by succinate-semialdehyde dehydrogenase / glutarate-semialdehyde dehydrogenase: Sinme_3346, Sinme_3800, Sinme_4853, Sinme_5355, Sinme_6365.
- (S)-3-Hydroxybutanoyl-CoA <=> Acetoacetyl-CoA. (S)-3-Hydroxybutanoyl-CoA + NADP+ <=> Acetoacetyl-CoA + NADPH + H+ (R01976, EC 1.1.1.157). Catalysed by 3-hydroxybutyryl-CoA dehydrogenase: Sinme_2700.
- L-Glutamate <=> L-Glutamine. 2 L-Glutamate + NADP+ <=> L-Glutamine + 2-Oxoglutarate + NADPH + H+ (R00114, EC 1.4.1.13). Catalysed by glutamate synthase (NADPH) large chain: Sinme_2866, Sinme_6733; glutamate synthase (NADPH) small chain: Sinme_2865.
